One subsystem of 16bestgem Ectocarpus sp7, a genome-scale metabolic model of Ectocarpus: 6 reactions and 28 genes.

- 2 NADP+ + CoA + (R)-mevalonate <-> 2 H+ + 2 NADPH + (S)-3-hydroxy-3-methylglutaryl-CoA in the cytosol. (R)-Mevalonate:NADP+ oxidoreductase (CoA acylating), encoded by (Ec_08_002990_1) or (Ec_03_000580_2 and Ec_03_000580_1) or (Ec_03_000580_2 and Ec_03_000570_1 and Ec_03_000580_1) or (Ec_08_002990_1 and Ec_03_000580_2 and Ec_03_000580_1 and Ec_03_000570_1) or (Ec_03_000570_1) or (Ec_03_000600_1) or (Ec_11_004420_1).
- acetoacetyl-CoA + H2O + acetyl-CoA <-> H+ + CoA + (S)-3-hydroxy-3-methylglutaryl-CoA in the cytosol. (S)-3-Hydroxy-3-methylglutaryl-CoA acetoacetyl-CoA-lyase, encoded by (Ec_19_002030_1) or (Ec_21_004360_1) or (Ec_06_007380_1 and Ec_06_007380_2) or (Ec_21_004360_1 and Ec_19_002030_1) or (Ec_04_002480_1) or (Ec_06_007380_1).
- 2 acetyl-CoA <-> acetoacetyl-CoA + CoA in the cytosol. Acetyl-CoA:acetyl-CoA C-acetyltransferase, encoded by (Ec_24_000870_1) or (Ec_22_002850_1) or (Ec_16_001250_1) or (Ec_09_002970_2 and Ec_09_002970_1) or (Ec_19_004630_1) or (Ec_26_003940_1 and Ec_26_003940_2) or (Ec_19_000190_1) or (Ec_11_005740_1) or (Ec_26_003940_2).
- (R)-mevalonate + ATP <-> H+ + (R)-5-phosphomevalonate + ADP in the cytosol. ATP:(R)-mevalonate 5-phosphotransferase, encoded by Ec_26_004370_1.
- ATP + 3-methylbut-3-en-1-yl phosphate <-> 3-methylbut-3-en-1-yl diphosphate + ADP in the cytosol. ATP:isopentenyl phosphate phosphotransferase, encoded by Ec_27_003730_1 and Ec_27_003730_2.
- 3-methylbut-3-en-1-yl diphosphate <-> prenyl diphosphate in the cytosol. Isopentenyl-diphosphate delta3-delta2-isomerase, encoded by (Ec_11_001030_1) or (Ec_18_002690_1) or (Ec_26_005750_2 and Ec_26_005750_1).

Genes: Ec_08_002990_1, Ec_03_000580_2, Ec_03_000580_1, Ec_03_000570_1, Ec_03_000600_1, Ec_11_004420_1, Ec_24_000870_1, Ec_22_002850_1, Ec_16_001250_1, Ec_09_002970_2, Ec_09_002970_1, Ec_19_004630_1, Ec_26_003940_1, Ec_26_003940_2, Ec_19_000190_1, Ec_11_005740_1, Ec_19_002030_1, Ec_21_004360_1, Ec_06_007380_1, Ec_06_007380_2, Ec_04_002480_1, Ec_11_001030_1, Ec_18_002690_1, Ec_26_005750_2, Ec_26_005750_1, Ec_26_004370_1, Ec_27_003730_1, Ec_27_003730_2

Subsystem: mevalonate pathway IV (archaea)